Cardiolipin Biosynthesis CL(13:0/i-21:0/a-25:0/a-25:0) (SMP0273122)

Organism: Mus musculus
Category: Metabolite Pathway / Metabolic

Summary:
Cardiolipin (CL) is an important component of the inner mitochondrial membrane where it constitutes about 20% of the total lipid composition. It is essential for the optimal function of numerous enzymes that are involved in mitochondrial energy metabolism (Wikipedia). Cardiolipin biosynthesis occurs mainly in the mitochondria, but there also exists an alternative synthesis route for CDP-diacylglycerol that takes place in the endoplasmic reticulum. This second route may supplement this pathway. All membrane-localized enzymes are coloured dark green in the image. First, dihydroxyacetone phosphate (or glycerone phosphate) from glycolysis is used by the cytosolic enzyme glycerol-3-phosphate dehydrogenase [NAD(+)] to synthesize sn-glycerol 3-phosphate. Second, the mitochondrial outer membrane enzyme glycerol-3-phosphate acyltransferase esterifies an acyl-group to the sn-1 position of sn-glycerol 3-phosphate to form 1-acyl-sn-glycerol 3-phosphate (lysophosphatidic acid or LPA). Third, the enzyme 1-acyl-sn-glycerol-3-phosphate acyltransferase converts LPA into phosphatidic acid (PA or 1,2-diacyl-sn-glycerol 3-phosphate) by esterifying an acyl-group to the sn-2 position of the glycerol backbone. PA is then transferred to the inner mitochondrial membrane to continue cardiolipin synthesis. Fourth, magnesium-dependent phosphatidate cytidylyltransferase catalyzes the conversion of PA into CDP-diacylglycerol. Fifth, CDP-diacylglycerol--glycerol-3-phosphate 3-phosphatidyltransferase synthesizes phosphatidylglycerophosphate (PGP). Sixth, phosphatidylglycerophosphatase and protein-tyrosine phosphatase dephosphorylates PGP to form phosphatidylglycerol (PG). Last, cardiolipin synthase catalyzes the synthesis of cardiolipin by transferring a phosphatidyl group from a second CDP-diacylglycerol to PG. It requires a divalent metal cation cofactor.

References:
PMID 3027100, PMID 3755721, PMID 3015943, PMID 1721057, PMID 16682971, PMID 16141072